Alanine and aspartate metabolism in Escherichia coli 90 0091
Subsystem of AGORA2 Escherichia coli 90 0091, a genome-scale metabolic model of Escherichia coli 90 0091, version 2.01. It holds 14 reactions and 19 genes.

1. Alanine Racemase, EC 5.1.1.1
   L-alanine <-> D-alanine  (cytosol)
   Genes: 1005400.3.1903.peg or 1005400.3.5249.peg

2. D-alanine--D-alanine ligase (EC 6.3.2.4)
   2 D-alanine + ATP -> ADP + D-Alanyl-D-alanine + proton + hydrogenphosphate  (cytosol)

3. D-Amino acid dehydrogenase, EC 1.4.99.1
   D-alanine + Flavin adenine dinucleotide oxidized + Water -> Flavin adenine dinucleotide reduced + Ammonium + Pyruvate  (cytosol)
   Genes: BC08_RS10255 or WP_001266908.1

4. N-Acetyl-L-Aspartate Amidohydrolase, EC 3.5.1.15
   N-acetyl-L-aspartate(2-) + Water -> Acetate + L-aspartate  (cytosol)
   Genes: BC08_RS14160

5. Argininosuccinate Synthase, EC 6.3.4.5
   L-aspartate + ATP + L-citrulline -> AMP + N(omega)-(L-Arginino)succinate + proton + Diphosphate  (cytosol)
   Genes: 1005400.3.4256_23.peg

6. Argininosuccinate Lyase, EC 4.3.2.1
   N(omega)-(L-Arginino)succinate <-> L-arginine + Fumarate  (cytosol)
   Genes: 1005400.3.1830_25.peg or 1005400.3.5137_26.peg

7. Asparagine Synthase (Glutamine-Hydrolysing), EC 6.3.5.4
   L-aspartate + ATP + L-glutamine + Water -> AMP + L-asparagine + L-glutamate + proton + Diphosphate  (cytosol)
   Genes: 1005400.3.986_11.peg

8. L Aspartate ammonia ligase ADP forming
   L-aspartate + ATP + Ammonium <-> ADP + L-asparagine + proton + hydrogenphosphate  (cytosol)
   Genes: BC08_RS22035

9. L-Asparagine:hydroxylamine gamma-aspartyltransferase
   L-asparagine + proton + Hydroxylamine <-> L-Aspartylhydroxamate + Ammonium  (cytosol)
   Genes: WP_000785835.1

10. L-Asparagine Amidohydrolase / Cyanoamino Acid Metabolism / Nitrogen Metabolism Ec:3.5.1.1 Ec:3.5.1.38
   L-asparagine + Water -> L-aspartate + Ammonium  (cytosol)
   Genes: 1005400.3.2591_16.peg or 1005400.3.4035_15.peg

11. asparagine synthetase, EC 6.3.1.1
   L-aspartate + ATP + Ammonium -> AMP + L-asparagine + proton + Diphosphate  (cytosol)
   Genes: 1005400.3.4921.peg

12. L-aspartase, EC 4.3.1.1
   L-aspartate -> Fumarate + Ammonium  (cytosol)
   Genes: WP_000069437.1 or BC08_RS28520

13. Aspartate Transaminase, EC 2.6.1.1
   2-Oxoglutarate + L-aspartate <-> L-glutamate + Oxaloacetate  (cytosol)
   Genes: 1005400.3.1319.peg

14. threo-3-hydroxy-L-aspartate ammonia-lyase
   threo-3-Hydroxy-L-aspartate <-> Ammonium + Oxaloacetate  (cytosol)
   Genes: BC08_RS05375 or WP_000695038.1